Riboflavin metabolism in Intestinimonas butyriciproducens
Subsystem of . (ModelSEED/MicrobiomeNotebooks), a genome-scale metabolic model of Intestinimonas butyriciproducens. It holds 6 reactions and 1 gene.
The model file names no subsystems; reactions are grouped by the subsystem or pathway that their identifiers have in BiGG, VMH, KEGG or MetaCyc, so a group may be only a fragment of its pathway.

1. ATP:riboflavin 5'-phosphotransferase, EC 2.7.1.26
   ATP + Riboflavin ⇌ ADP + FMN + H+  (cytosol)
   Genes: GDCFAC_03110

2. ATP:FMN adenylyltransferase, EC 2.7.7.2
   ATP + FMN → PPi + FAD  (cytosol)
   Genes: GDCFAC_03110

3. GTP 7,8-8,9-dihydrolase (diphosphate-forming), EC 3.5.4.25
   3 H2O + GTP → 2,5-Diamino-6-(5'-phosphoribosylamino)-4-pyrimidineone + PPi + Formate + 3 H+  (cytosol)

4. 2,5-Diamino-6-hydroxy-4-(5-phosphoribosylamino)-pyrimidine 2-aminohydrolase, EC 3.5.4.26
   H2O + H+ + 2,5-Diamino-6-(5'-phosphoribosylamino)-4-pyrimidineone → 5-Amino-6--5-phosphoribosylaminouracil + NH3  (cytosol)

5. 5-amino-6-(5-phosphoribitylamino)uracil:NADP+ 1'-oxidoreductase, EC 1.1.1.193
   NADPH + H+ + 5-Amino-6--5-phosphoribosylaminouracil → NADP + 5-Amino-6--5-phosphoribitylaminouracil  (cytosol)

6. pyrimidine phosphatase, EC 3.1.3.-, 3.1.3.104
   5-Amino-6--5-phosphoribitylaminouracil + H2O → 4--1-D-Ribitylamino-5-aminouracil + Phosphate  (cytosol)